AGORA2 Streptococcus agalactiae GB00891: Ascorbate and aldarate metabolism
Organism: Streptococcus agalactiae GB00891
3 reactions and 5 genes.

1. L-ascorbate 6-phosphate lactonase, EC 3.1.1.-
   L-ascorbate-6-phosphate + Water → 3-keto-L-gulonate-6-phosphate + proton  (cytosol)
   Genes: SAG0347_RS118540

2. galactarate dehydratase, EC 4.2.1.42
   D-Galactarate → 5-Dehydro-4-deoxy-D-glucarate + Water  (cytosol)
   Genes: WP_000134275.1 or SAG0347_RS118445 or SAG0347_RS120285

3. L-Gulono-1,4-lactone lactonohydrolase
   L-gulono-1,4-lactone + Water ⇌ L-gulonate + proton  (cytosol)
   Genes: WP_000240199.1